Glycerolipid metabolism in Photobacterium profundum SS9
Subsystem of Path2Models BMID000000140369, a genome-scale metabolic model of Photobacterium profundum SS9. It holds 13 reactions and 14 genes.
The model assigns no subsystems; reactions are grouped by the KEGG pathway of their KEGG reaction, so a group may be only a fragment of its pathway. Arrows are two-way because the pipeline did not curate directions.

reaction | equation | compartment | EC | gene rule | PMID
ATP:(R)-glycerate 3-phosphotransferase | H(+) + 3-phospho-D-glycerate + ADP <=> D-glycerate + ATP | intracellular | 2.7.1.31 | PBPRA3190 | -
D-Glyceraldehyde:NAD+ oxidoreductase | H2O + D-glyceraldehyde + NAD(+) <=> 2 H(+) + NADH(2-) + D-glycerate | intracellular | 1.2.1.3 | PBPRB0309 | -
triacylglycerol acylhydrolase | H2O + a triacylglycerol <=> H(+) + 1,2-diacyl-sn-glycerol + fatty acid anion | intracellular | 3.1.1.3, 3.1.1.34, 3.1.1.79 | PBPRB1960 | -
1,2-diacyl-sn-glycerol acylhydrolase | H2O + 1,2-diacyl-sn-glycerol <=> H(+) + a monoacylglycerol + fatty acid anion | intracellular | 3.1.1.-, 3.1.1.3, 3.1.1.79 | PBPRB1960 | -
ATP:1,2-diacylglycerol 3-phosphotransferase | H(+) + a 1,2-diacylglycerol-3-phosphate + ADP <=> ATP + 1,2-diacyl-sn-glycerol | intracellular | 2.7.1.107 | PBPRB0246 | -
1,2-diacyl-sn-glycerol 3-phosphate phosphohydrolase | 1,2-diacyl-sn-glycerol + phosphate <=> a 1,2-diacylglycerol-3-phosphate + H2O | intracellular | 3.1.3.4, 3.1.3.81 | PBPRB0246 | -
acyl-CoA:1-acyl-sn-glycerol-3-phosphate 2-O-acyltransferase | a 1,2-diacylglycerol-3-phosphate + CoA <=> 1-acyl-sn-glycerol 3-phosphate + acyl-CoA | intracellular | 2.3.1.51 | PBPRA0468 or PBPRB1496 | -
acyl-CoA:sn-glycerol-3-phosphate 1-O-acyltransferase | CoA + 1-acyl-sn-glycerol 3-phosphate <=> acyl-CoA + sn-glycerol 3-phosphate(2-) | intracellular | 2.3.1.15 | PBPRA0164 or PBPRA0435 or PBPRA1192 | -
acyl-CoA:1,2-diacyl-sn-glycerol O-acyltransferase | CoA + a triacylglycerol <=> acyl-CoA + 1,2-diacyl-sn-glycerol | intracellular | 2.3.1.20 | PBPRB1960 | -
ATP:glycerol 3-phosphotransferase | H(+) + sn-glycerol 3-phosphate(2-) + ADP <=> ATP + alditol | intracellular | 2.7.1.30 | PBPRA0248 | -
sn-glycerol-3-phosphate phosphohydrolase | H2O + sn-glycerol 3-phosphate(2-) <=> alditol + phosphate | intracellular | 3.1.3.21 | PBPRA0248 | -
ATP:glycerone phosphotransferase | H(+) + ADP + glycerone phosphate <=> ATP + glycerone | intracellular | 2.7.1.29 | PBPRB0218 or PBPRB0219 | -
Digalactosyl-diacylglycerol galactohydrolase | 3-[alpha-D-galactosyl-(1->6)-beta-D-galactosyl]-1,2-diacyl-sn-glycerol + H2O <=> D-galactopyranose + 1,2-diacyl-3-beta-D-galactosyl-sn-glycerol | intracellular | 3.2.1.22 | PBPRB0018 or PBPRB0258 | -

Genes: PBPRA3190, PBPRB1960, PBPRA0468, PBPRB1496, PBPRA0164, PBPRA0435, PBPRA1192, PBPRB0218, PBPRB0219, PBPRA0248, PBPRB0309, PBPRB0018, PBPRB0258, PBPRB0246